Exchange and demand reactions in an organism or community that the file does not name
Subsystem of a_pasteurianus_386B (hhollandmoritz/carveme-nextflow), a genome-scale metabolic model of an organism or community that the file does not name. It holds 15 reactions.

Boundary reactions, periplasm, enters the system: (R)-lactate_p; ethanol_p.
Boundary reactions, periplasm, both ways: acetate_p; sulfate_p; H2O_p; phosphate_p; D-glucose; D-mannitol_p; H(+)_p.
Boundary reactions, cytosol, both ways: O2.
Boundary reactions, cytosol, leaves the system: CO2; (R)-acetoin; BIOMASS.
Boundary reactions, periplasm, leaves the system: D-gluconate_p; D-fructose_p.